One subsystem of AGORA2 Streptococcus mitis 13 39, a genome-scale metabolic model of Streptococcus mitis 13 39, version 2.01: 24 reactions and 16 genes.

1. dihydroxy-acid dehydratase (2,3-dihydroxy-3-methylbutanoate), EC 4.2.1.9
   (R)-2,3-Dihydroxy-3-methylbutanoate -> 3-methyl-2-oxobutanoate + H2O  (cytosol)
   Genes: 1239793.3.1489.peg

2. 3-methyl-2-oxobutanoate synthase, EC 2.3.3.13, 4.1.3.12
   3-Carboxy-3-hydroxy-4-methylpentanoate + CoA + H+ <-> 3-methyl-2-oxobutanoate + Acetyl-CoA + H2O  (cytosol)
   Genes: 1239793.3.105.peg

3. Valine Transaminase, EC 2.6.1.42, 2.6.1.6
   2-Oxoglutarate + L-valine <-> 3-methyl-2-oxobutanoate + L-glutamate  (cytosol)
   Genes: 1239793.3.918_18.peg

4. Isoleucine Transaminase, EC 2.6.1.42
   2-Oxoglutarate + L-isoleucine <-> 3-methyl-2-oxopentanoate + L-glutamate  (cytosol)
   Genes: 1239793.3.918_18.peg

5. 2-oxoisovalerate dehydrogenase (acylating; 3-methyl-2-oxopentanoate), EC 1.2.1.25
   3-methyl-2-oxopentanoate + CoA + NAD+ -> 2-methylbutanoyl-CoA(4-) + CO2 + NADH  (cytosol)

6. Leucine Transaminase, EC 2.6.1.42, 2.6.1.6, 2.6.1.67
   2-Oxoglutarate + L-leucine <-> 4-methyl-2-oxopentanoate + L-glutamate  (cytosol)
   Genes: 1239793.3.918_18.peg

7. 2-oxoisovalerate dehydrogenase (acylating; 4-methyl-2-oxopentaoate), EC 1.2.1.25
   4-methyl-2-oxopentanoate + CoA + NAD+ <-> CO2 + Isovaleryl-CoA + NADH  (cytosol)

8. (2R,3S)-3-methylmalate:NAD+ oxidoreductase
   D-erythro-3-Methylmalate + NAD+ -> 2-Oxobutanoate + CO2 + NADH  (cytosol)
   Genes: 1239793.3.106.peg or 1239793.3.107.peg

9. (S)-2-Aceto-2-hydroxybutanoate pyruvate-lyase (carboxylating), EC 2.2.1.6
   2-Oxobutanoate + Hydroxy ethyl Thiamin diphosphate <-> (S)-2-Aceto-2-hydroxybutanoate + Thiamine diphosphate  (cytosol)
   Genes: 1239793.3.1232_7.peg or 1239793.3.1233_6.peg

10. (S)-2-Aceto-2-hydroxybutanoate isomerase, EC 1.1.1.86, 5.4.99.3
   (S)-2-Aceto-2-hydroxybutanoate <-> (R)-3-Hydroxy-3-methyl-2-oxopentanoate  (cytosol)
   Genes: (D065_RS18365 or ilvC) or (D065_RS18365 or ilvC)

11. (R)-2,3-Dihydroxy-3-methylpentanoate:NADP+ oxidoreductase, EC 1.1.1.86
   (R)-2,3-Dihydroxy-3-methylpentanoate + NADP+ <-> (R)-3-Hydroxy-3-methyl-2-oxopentanoate + H+ + NADPH  (cytosol)
   Genes: (D065_RS18365 or ilvC) or (D065_RS18365 or ilvC)

12. ketol-acid reductoisomerase (2-Acetolactate), EC 1.1.1.86
   (S)-2-Aceto-2-hydroxybutanoate + H+ + NADPH <-> (R)-2,3-Dihydroxy-3-methylpentanoate + NADP+  (cytosol)
   Genes: 1239793.3.1231.peg

13. Dihydroxy-acid dehydratase (2,3-dihydroxy-3-methylpentanoate), EC 4.2.1.9
   (R)-2,3-Dihydroxy-3-methylpentanoate -> 3-methyl-2-oxopentanoate + H2O  (cytosol)
   Genes: 1239793.3.1489.peg

14. pyruvatethiamin diphosphate acetaldehydetransferase, EC 2.2.1.6
   H+ + Pyruvate + Thiamine diphosphate -> CO2 + Hydroxy ethyl Thiamin diphosphate  (cytosol)
   Genes: (D065_RS18370 or ilvN) and unknown gene

15. 2-Acetolactate pyruvate-lyase (carboxylating), EC 2.2.1.6
   (S)-2-Acetolactate + Thiamine diphosphate <-> Hydroxy ethyl Thiamin diphosphate + Pyruvate  (cytosol)
   Genes: 1239793.3.1232_7.peg or 1239793.3.1233_6.peg

16. 3-isopropylmalate dehydrogenase (EC 1.1.1.85)
   3-Carboxy-2-hydroxy-4-methylpentanoate + NAD+ <-> 3-Carboxy-4-methyl-2-oxopentanoate + H+ + NADH  (cytosol)
   Genes: 1239793.3.106.peg or 1239793.3.107.peg

17. 2-Oxo-4-methyl-3-carboxypentanoate decarboxylation, EC 1.1.1.85
   3-Carboxy-4-methyl-2-oxopentanoate + H+ -> 4-methyl-2-oxopentanoate + CO2  (cytosol)

18. 3-isopropylmalate dehydratase, EC 4.2.1.33
   3-Carboxy-2-hydroxy-4-methylpentanoate <-> 2-Isopropylmaleate + H2O  (cytosol)
   Genes: 1239793.3.109_15.peg or 1239793.3.110_16.peg

19. 2-isopropylmalate hydratase, EC 4.2.1.33
   2-Isopropylmaleate + H2O <-> 3-Carboxy-3-hydroxy-4-methylpentanoate  (cytosol)
   Genes: 1239793.3.109_15.peg or 1239793.3.110_16.peg

20. ketol-acid reductoisomerase (2,3-dihydroxy-3-methylbutanoate), EC 1.1.1.86
   (R)-2,3-Dihydroxy-3-methylbutanoate + NADP+ <-> (S)-2-Acetolactate + H+ + NADPH  (cytosol)
   Genes: 1239793.3.1231.peg

21. (S)-2-Acetolactate isomerase, EC 5.4.99.3, 1.1.1.86
   (S)-2-Acetolactate <-> 2-Oxo-3-hydroxyisovalerate  (cytosol)
   Genes: 1239793.3.1231.peg

22. ketol-acid reductoisomerase (2,3-dihydroxy-3-methylbutanoate), EC 1.1.1.86
   (R)-2,3-Dihydroxy-3-methylbutanoate + NADP+ <-> 2-Oxo-3-hydroxyisovalerate + H+ + NADPH  (cytosol)
   Genes: 1239793.3.1231.peg

23. (2R,3S)-2-methylmalyl-CoA hydro-lyase (2-methylfumaryl-CoA-forming)
   L-erythro-3-Methylmalyl-CoA <-> H2O + H+ + Mesaconyl-CoA  (cytosol)
   Genes: WP_004262908.1

24. L-Valine carboxy-lyase
   H+ + L-valine <-> CO2 + Isobutylamine  (cytosol)
   Genes: WP_004261283.1

Subsystem: Valine, leucine, and isoleucine metabolism